One subsystem of YH_bin_26_pep (JianfengLiu1/Biohydrogen_GEMs_iMeta), a genome-scale metabolic model of an organism or community that the file does not name: 6 reactions and 3 genes.
The model file names no subsystems; reactions are grouped by the subsystem or pathway that their identifiers have in BiGG, VMH, KEGG or MetaCyc, so a group may be only a fragment of its pathway.

1. Glycerophosphodiester phosphodiesterase (Glycerophosphocholine)
   Sn-Glycero-3-phosphocholine + H2O → Choline + Glycerol 3-phosphate + H+  (extracellular space)
   Genes: YH_bin_26_GM001035

2. Glycerophosphodiester phosphodiesterase (Glycerophosphoethanolamine)
   Glycerophosphoglycerol + H2O → Glycerol 3-phosphate + Glycerol + H+  (extracellular space)
   Genes: YH_bin_26_GM001035

3. Glycerophosphodiester phosphodiesterase (Glycerophosphoserine)
   Glycerophosphoserine + H2O → Glycerol 3-phosphate + H+ + L-Serine  (extracellular space)
   Genes: YH_bin_26_GM001035

4. Glycerophosphodiester phosphodiesterase (Glycerophosphoglycerol)
   Glycerophosphoglycerol [extracellular space] + H2O [cytosol] → Glycerol 3-phosphate [cytosol] + Glycerol [cytosol] + H+ [cytosol]
   Genes: YH_bin_26_GM001035

5. Glycerol kinase (reversible)
   ATP + Glycerol → ADP + Glycerol 3-phosphate + H+  (cytosol)
   Genes: YH_bin_26_GM002290

6. NAD diphosphatase, peroxisomal
   H2O + Nicotinamide adenine dinucleotide ⇌ AMP + NMN + 2 H+  (cytosol)
   Genes: YH_bin_26_GM000230

Subsystem: Lipid Metabolism